One subsystem of AGORA2 Salmonella enterica subsp enterica serovar Heidelberg str 41565, a genome-scale metabolic model of Salmonella enterica subsp enterica serovar Heidelberg str 41565, version 2.01: 6 reactions and 12 genes.

1. GTP:alpha-D-glucose-1-phosphate guanylyltransferase
   D-Glucose 1-phosphate + GTP + proton -> GDP-glucose + Diphosphate  (cytosol)
   Genes: WP_000011576.1 or SEEH1565_RS34235

2. CDP-3,6-dideoxy-D-glucose 2-epimerase
   CDP-3,6-dideoxy-D-glucose <-> CDP-3,6-dideoxy-D-mannose  (cytosol)
   Genes: SEEH1565_RS31590

3. ADP:glucose-1-phosphate adenylyltransferase
   ADP + D-Glucose 1-phosphate + proton <-> ADP alpha-D-glucoside(2-) + hydrogenphosphate  (cytosol)
   Genes: WP_001092252.1

4. Glucose-1-Phosphate Thymidylyltransferase, EC 2.7.7.24
   dTTP + D-Glucose 1-phosphate + proton -> dTDP-glucose(2-) + Diphosphate  (cytosol)
   Genes: WP_000676080.1 or SEEH1565_RS46045 or SEEH1565_RS31575 or WP_000857529.1

5. DTDPglucose 4, 6-Dehydratase, EC 4.2.1.46
   dTDP-glucose(2-) -> dTDP-4-dehydro-6-deoxy-alpha-D-glucose(2-) + Water  (cytosol)
   Genes: WP_000822143.1 or SEEH1565_RS31580

6. ATP:D-ribose-5-phosphate 1-phosphotransferase
   ATP + alpha-D-Ribose 5-phosphate <-> ADP + proton + D-Ribose 1,5-bisphosphate  (cytosol)
   Genes: SEEH1565_RS37145 or WP_000068097.1

Genes: WP_000011576.1, SEEH1565_RS34235, SEEH1565_RS31590, WP_001092252.1, WP_000676080.1, SEEH1565_RS46045, SEEH1565_RS31575, WP_000857529.1, SEEH1565_RS37145, WP_000068097.1, WP_000822143.1, SEEH1565_RS31580

Subsystem: Nucleotide sugar metabolism